A KEGG organism pathway
Organism: Escherichia coli W (Prokaryotes > Bacteria > Enterobacteria > Escherichia)
Derived from the reference map by orthology, which does not show that the pathway is active here.

## Genes
  WFL_08340: Minor capsid protein [Contains: Capsid assembly protein NU3] from bacteriophage origin [K21511; EC 3.4.21.-]
  WFL_08355: Terminase large subunit from bacteriophage origin [K21512; EC 3.1.21.4]
  nohD (WFL_08360): Enterobacteria phage terminase small subunit, DNA-packaging protein [K22014]
  WFL_08330: Enterobacteria phage major capsid protein [K26961]
  WFL_08335: Enterobacteria phage capsid decoration protein [K26962]
  WFL_08345: Enterobacteria phage portal protein [K26963]
  WFL_08350: Enterobacteria phage head completion protein [K26964]
  WFL_08325: Enterobacteria phage DNA-packaging protein FI [K26965]
  WFL_08320: Enterobacteria phage head-tail connector protein FII [K26966]
  WFL_08315: Enterobacteria phage tail completion protein [K26967]
  WFL_08310: Enterobacteria phage tail tube terminator protein [K26968]
  WFL_08305: Enterobacteria phage tail tube protein [K26969]
  WFL_08300: Enterobacteria phage tail assembly protein G [K26970]
  WFL_08295: Enterobacteria phage tail assembly protein GT [K26971]
  WFL_08290: Enterobacteria phage tape measure protein [K26972]
  WFL_08285: Enterobacteria phage tail tip protein M [K26973]
  WFL_08280: Enterobacteria phage tail tip protein L [K26974]
  WFL_08275: Enterobacteria phage tail tip assembly protein K [K26975]
  WFL_08270: Enterobacteria phage tail tip assembly protein I [K26976]
  WFL_08265: Enterobacteria phage tip attachment protein J [K26977]
  tfaQ (WFL_08240): Enterobacteria phage tail fiber assembly protein [K26980]

This pathway is Virion - Bacteriophage lambda - Escherichia coli W.
KEGG pathway ell03258
Class: Genetic Information Processing > Information processing in viruses
